finalModels (diCenzo-GC/S_meliloti_pSymA_swapping): Cysteine and methionine metabolism
Organism: an organism or community that the file does not name
17 reactions and 17 genes.
The model file names no subsystems; reactions are grouped by the subsystem or pathway that their identifiers have in BiGG, VMH, KEGG or MetaCyc, so a group may be only a fragment of its pathway.

- H2O + S-Adenosyl-homocysteine ⇌ Adenine + S-Ribosylhomocysteine in the cytosol. S-Adenosyl-L-homocysteine homocysteinylribohydrolase (EC 3.2.2.9), encoded by smc00395 and smc00395.
- H2O + 5-Methylthioadenosine ⇌ Adenine + 5-Methylthio-D-ribose in the cytosol. Methylthioadenosine methylthioribohydrolase (EC 3.2.2.16, 3.2.2.9), encoded by smc00395 and smc00395.
- ATP + 5-Methylthio-D-ribose ⇌ ADP + methylthioribose-1-phosphate in the cytosol. ATP:S5-methyl-5-thio-D-ribose 1-phosphotransferase (EC 2.7.1.100), encoded by smb20623.
- methylthioribose-1-phosphate ⇌ methylthioribulose-1-phosphate in the cytosol. 5-Methylthio-5-deoxy-D-ribose-1-phosphate ketol-isomerase (EC 5.3.1.23), encoded by smb20624.
- L-Homoserine + Succinyl-CoA → CoA + O-Succinyl-L-homoserine in the cytosol. Succinyl-CoA:L-homoserine O-succinyltransferase (EC 2.3.1.46), encoded by smc03797.
- H2O + O-Succinyl-L-homoserine → H+ + Succinate + NH3 + 2-Oxobutyrate in the cytosol. O-Succinyl-L-homoserine succinate-lyase (adding cysteine) (EC 2.5.1.48, 4.3.1.-), encoded by smc02595 or smc01976 or smc01666.
- H2S + O-Succinyl-L-homoserine → H+ + Homocysteine + Succinate in the cytosol. O-Succinyl-L-homoserine succinate-lyase (adding cysteine) (EC 2.5.1.-, 2.5.1.48), encoded by smc02217 or smc01809.
- Homocysteine + 5-Methyltetrahydrofolate ⇌ L-Methionine + Tetrahydrofolate in the cytosol. 5-Methyltetrahydrofolate:L-homocysteine S-methyltransferase (EC 2.1.1.13), encoded by smc03112.
- ATP + H2O + L-Methionine → PPi + Phosphate + S-Adenosyl-L-methionine in the cytosol. ATP:L-methione S-adenosyltransferase (EC 2.5.1.6), encoded by smc01109.
- H2O + trdox + L-Methionine ⇌ trdrd + L-Methionine S-oxide in the cytosol. L-methionine:oxidized-thioredoxin S-oxidoreductase (EC 1.8.4.13, 1.8.4.14), encoded by smc02885 or sma1896.
- O-Acetyl-L-homoserine + H2S2O3 + trdrd → Acetate + trdox + Homocysteine + Sulfite in the cytosol. O-Acetyl-L-homoserine acetate-lyase (adding methanethiol), encoded by smc02217 or smc01809.
- O-Acetyl-L-homoserine + L-Cysteine ⇌ Acetate + Cystathionine in the cytosol. O-Acetyl-L-homoserine succinate-lyase (adding cysteine) (EC 2.5.1.48), encoded by smc02595 or smc01976 or smc01666.
- H2O + S-Adenosyl-homocysteine ⇌ Homocysteine + Adenosine in the cytosol. S-Adenosyl-L-homocysteine hydrolase (EC 3.3.1.1), encoded by smc02755.
- Acetyl-CoA + L-Serine → CoA + O-Acetyl-L-serine in the cytosol. serine O-acetyltransferase (EC 2.3.1.30), encoded by smc02113.
- H2S + O-Acetyl-L-serine → H+ + Acetate + L-Cysteine in the cytosol. O3-Acetyl-L-serine acetate-lyase (adding hydrogen sulfide) (EC 2.5.1.47, 2.5.1.65), encoded by smc00421.
- H2O + L-Cysteine → H2S + Pyruvate + NH3 in the cytosol. L-Cysteine L-homocysteine-lyase (deaminating) (EC 4.1.99.1, 4.4.1.1, 4.4.1.28), encoded by smc02117.
- O-Acetyl-L-homoserine + H2S → H+ + Acetate + Homocysteine in the cytosol. O-Acetyl-L-homoserine acetate-lyase (adding methanethiol) (EC 2.5.1.49, 4.2.99.10), encoded by smc02217 or smc01809.